De Novo Triacylglycerol Biosynthesis TG(i-24:0/12:0/a-17:0) (SMP0111685, PW112728)

Organism: Bos taurus
Category: Metabolic

Description
A triglyceride (TG, triacylglycerol, TAG, or triacylglyceride) is an ester derived from glycerol and three fatty acids. Triglycerides are the main constituents of body fat in humans and other animals, as well as vegetable fat. They are also present in the blood to enable the bidirectional transference of adipose fat and blood glucose from the liver, and are a major component of human skin oils (Wikipedia). De novo biosynthesis of triglycerides is also known as the phosphatidic acid pathway, and it is mainly associated with the liver and adipose tissue. All membrane-localized enzymes are coloured dark green in the image. First, dihydroxyacetone phosphate (or glycerone phosphate) from glycolysis is used by the cytosolic enzyme glycerol-3-phosphate dehydrogenase [NAD(+)] to synthesize sn-glycerol 3-phosphate. Second, the mitochondrial outer membrane enzyme glycerol-3-phosphate acyltransferase esterifies an acyl-group to the sn-1 position of sn-glycerol 3-phosphate to form 1-acyl-sn-glycerol 3-phosphate (lysophosphatidic acid or LPA). The next three steps are localized to the endoplasmic reticulum membrane. The enzyme 1-acyl-sn-glycerol-3-phosphate acyltransferase converts LPA into phosphatidic acid (1,2-diacyl-sn-glycerol 3-phosphate) by esterifying an acyl-group to the sn-2 position of the glycerol backbone. Next, magnesium-dependent phosphatidate phosphatase catalyzes the conversion of phosphatidic acid into diacylglycerol. Last, the enzyme diacylglycerol O-acyltransferase synthesizes triacylglycerol from diacylglycerol and a fatty acyl-CoA.

Reactions
1. NADH + Dihydroxyacetone phosphate + Hydrogen Ion => NAD + Glycerol 3-phosphate; catalysed by Glycerol-3-phosphate dehydrogenase [NAD(+)], cytoplasmic (GPD1)
2. Isotetracosanoyl-CoA + Glycerol 3-phosphate => Coenzyme A + LPA(i-24:0/0:0); catalysed by Dihydroxyacetone phosphate acyltransferase (GNPAT)
3. Transport: LPA(i-24:0/0:0) [Mitochondrial Outer Membrane] => LPA(i-24:0/0:0) [Endoplasmic Reticulum Membrane]
4. Lauroyl-CoA + LPA(i-24:0/0:0) => Coenzyme A + PA(i-24:0/12:0); catalysed by 1-acyl-sn-glycerol-3-phosphate acyltransferase alpha (AGPAT1)
5. Water + PA(i-24:0/12:0) => DG(i-24:0/12:0/0:0) + Phosphate; catalysed by Lipin 1 (LPIN1)
6. Anteisoheptadecanoyl-CoA + DG(i-24:0/12:0/0:0) => Coenzyme A + TG(i-24:0/12:0/a-17:0); catalysed by Diacylglycerol O-acyltransferase 1 (DGAT1)

Linked pathways
Glycolysis via Dihydroxyacetone phosphate

Proteins
Glycerol-3-phosphate dehydrogenase [NAD(+)], cytoplasmic (GPD1, Q5EA88); Dihydroxyacetone phosphate acyltransferase (GNPAT, A4IF87); Lipin 1 (LPIN1, E1BPE8); Diacylglycerol O-acyltransferase 1 (DGAT1, Q8MK44); 1-acyl-sn-glycerol-3-phosphate acyltransferase alpha (AGPAT1, Q95JH2)

Metabolites
Anteisoheptadecanoyl-CoA; Coenzyme A; DG(i-24:0/12:0/0:0); Dihydroxyacetone phosphate; Glycerol 3-phosphate; Hydrogen Ion; Isotetracosanoyl-CoA; LPA(i-24:0/0:0); Lauroyl-CoA; NAD; NADH; PA(i-24:0/12:0); Phosphate; TG(i-24:0/12:0/a-17:0); Water